ecoli_k12 (kshitijtandon/fisabio-gapseq-workshop): 4-aminobutanoate degradation III
Organism: an organism or community that the file does not name
5 reactions and 9 genes.

- 2-Oxoglutarate + beta-Alanine <-> L-Glutamate + 3-Oxopropanoate in the cytosol. beta-alanine:2-oxoglutarate aminotransferase (EC 2.6.1.19), encoded by NP_417148.1.
- 2-Oxoglutarate + GABA <-> L-Glutamate + 4-Oxobutanoate in the cytosol. 4-Aminobutanoate:2-oxoglutarate aminotransferase (EC 2.6.1.19), encoded by NP_417148.1.
- H2O + NAD + 4-Oxobutanoate -> 2 H+ + NADH + Succinate in the cytosol. Succinate-semialdehyde:NAD+ oxidoreductase (EC 1.2.1.24), encoded by NP_414846.1 or NP_415816.1 or NP_415903.4 or NP_415933.1 or NP_415961.1 or NP_416042.2 or NP_417147.1 or NP_418045.4.
- H2O + NADP + 4-Oxobutanoate -> 2 H+ + NADPH + Succinate in the cytosol. Succinate-semialdehyde:NADP+ oxidoreductase (EC 1.2.1.79), encoded by NP_414846.1 or NP_415816.1 or NP_415903.4 or NP_415933.1 or NP_415961.1 or NP_416042.2 or NP_417147.1 or NP_418045.4.
- H+ + NADPH + 4-Oxobutanoate -> NADP + 4-Hydroxybutanoate in the cytosol. 4-hydroxybutanoate:NADP+ oxidoreductase (EC 1.2.1.16), encoded by NP_414846.1 or NP_415816.1 or NP_415903.4 or NP_415933.1 or NP_415961.1 or NP_416042.2 or NP_417147.1.

Genes: NP_414846.1, NP_415816.1, NP_415903.4, NP_415933.1, NP_415961.1, NP_416042.2, NP_417147.1, NP_418045.4, NP_417148.1